Clostridium difficile 630 (csbl/Jenior_CdifficileGENRE_2021): Butanoate metabolism
Organism: Clostridioides difficile 630
9 reactions and 11 genes.
The model file names no subsystems; reactions are grouped by the subsystem or pathway that their identifiers have in BiGG, VMH, KEGG or MetaCyc, so a group may be only a fragment of its pathway.

- ACTN <-> (S)-Acetoin in the cytosol. (R)-Acetoin racemase (EC 5.1.2.4), encoded by 272563.8.peg.2436 or 272563.8.peg.2699 or 272563.8.peg.3253.
- NAD + 4-Hydroxybutanoate <-> NADH + H+ + 4-Oxobutanoate in the cytosol. 4-Hydroxybutanoate:NAD+ oxidoreductase (EC 1.1.1.61, 1.2.1.16), encoded by 272563.8.peg.2455.
- NADPH + H+ + Succinyl-CoA <-> NADP + CoA + 4-Oxobutanoate in the cytosol. Succinate semialdehyde dehydrogenase (EC 1.2.1.76), encoded by 272563.120.peg.2473.
- ATP + CoA + Acetoacetate -> PPi + AMP + H+ + Acetoacetyl-CoA in the cytosol. Acetoacetate:CoA ligase (AMP-forming) (EC 6.2.1.16), encoded by 272563.8.peg.3114.
- Acetyl-CoA + 4-Hydroxybutanoate <-> Acetate + 4-Hydroxybutyryl-CoA in the cytosol. acetyl-CoA: 4-hydroxybutanoate CoA transferase (EC 2.8.3.-), encoded by 272563.8.peg.2456.
- 4-Hydroxybutyryl-CoA <-> H2O + 3-Butenoyl-CoA in the cytosol. 4-hydroxybutanoyl-CoA hydro-lyase (EC 4.2.1.120), encoded by 272563.8.peg.2458.
- 3-Butenoyl-CoA <-> Crotonyl-CoA in the cytosol. Vinylacetyl-CoA delta3-delta2-isomerase (EC 5.3.3.3), encoded by 272563.8.peg.2458.
- Phosphate + Butyryl-CoA <-> CoA + Butanoylphosphate in the cytosol. Phosphate butyrltransferase (EC 2.3.1.19), encoded by 272563.120.peg.124.
- ADP + Butanoylphosphate -> ATP + Butyrate in the cytosol. ATP:butanoate 1-phosphotransferase (EC 2.7.2.7), encoded by 272563.8.peg.129 or 272563.8.peg.2496.

Genes: 272563.8.peg.2458, 272563.8.peg.2436, 272563.8.peg.2699, 272563.8.peg.3253, 272563.8.peg.2455, 272563.8.peg.3114, 272563.8.peg.2456, 272563.8.peg.129, 272563.8.peg.2496, 272563.120.peg.2473, 272563.120.peg.124